One subsystem of Gut microbiome atlas model msp_1794, a genome-scale metabolic model of Haemophilus paraphrohaemolyticus (metagenomic species pangenome msp_1794): 6 reactions.
The model file names no subsystems; reactions are grouped by the subsystem or pathway that their identifiers have in BiGG, VMH, KEGG or MetaCyc, so a group may be only a fragment of its pathway.

- Glycerone-phosphate -> Phosphate + H+ + 2-Oxopropanal in the cytosol. Glycerone-phosphate phospho-lyase (EC 4.2.3.3), no gene assigned.
- NADH + H+ + L-Lactaldehyde -> NAD + 1,2-Propanediol in the cytosol. Propane-1,2-diol:NAD+ oxidoreductase (EC 1.1.1.77), no gene assigned.
- CoA + 2-Oxobutyrate -> Formate + Propionyl-CoA in the cytosol. Acetyl-CoA:formate C-acetyltransferase (EC 2.3.1.54), no gene assigned.
- Phosphate + H+ + Propionyl-CoA <-> CoA + Propionyl phosphate in the cytosol. acetyl-CoA:phosphate acetyltransferase (EC 2.3.1.8), no gene assigned.
- ADP + Propionyl phosphate -> ATP + H+ + Propionate in the cytosol. ATP:acetate phosphotransferase (EC 2.7.2.1, 2.7.2.15), no gene assigned.
- Propionyl-CoA + Electron-transferring flavoprotein <-> Acrylyl-CoA + Reduced electron-transferring flavoprotein in the cytosol. Propanoyl-CoA:(acceptor) 2,3-oxidoreductase (EC 1.3.99.3), no gene assigned.

Subsystem: Propanoate metabolism